One subsystem of Ruminococcus_lactaris (ChildrenGutMicrobialGEMs), a genome-scale metabolic model of [Ruminococcus] lactaris: 5 reactions.

- H2O + Glycerophosphoethanolamine ⇌ Glycerol-3-phosphate + Aminoethanol in the cyrosol. sn-Glycero-3-phosphoethanolamine glycerophosphohydrolase (EC 3.1.4.2), no gene assigned.
- Glycerol-3-phosphate + NADP ⇌ H+ + NADPH + Glycerone-phosphate in the cyrosol. sn-Glycerol-3-phosphate:NADP+ 2-oxidoreductase (EC 1.1.1.261), no gene assigned.
- Glycerol-3-phosphate + NAD ⇌ H+ + NADH + Glycerone-phosphate in the cyrosol. sn-Glycerol-3-phosphate:NAD+ 2-oxidoreductase (EC 1.1.1.261), no gene assigned.
- Glycerol-3-phosphate + CTP → PPi + CDPglycerol in the cyrosol. CTP:sn-glycerol-3-phosphate cytidylyltransferase (EC 2.7.7.39), encoded by unknown gene.
- H2O + Glycerophosphocholine → Glycerol-3-phosphate + Choline in the cyrosol. sn-Glycero-3-phosphocholine glycerophosphohydrolase (EC 3.1.4.2), no gene assigned.

Subsystem: Glycerophospholipid metabolism